One subsystem of 1224745.3 (emmamglass/PATHGENN), a genome-scale metabolic model of Clostridioides difficile BJ08: 11 reactions and 4 genes.
The model file names no subsystems; reactions are grouped by the subsystem or pathway that their identifiers have in BiGG, VMH, KEGG or MetaCyc, so a group may be only a fragment of its pathway.
The model names genes by KEGG entries, such as cdf:CD630_25770. These are probably homologs, not this organism's own genes.

reaction | equation | compartment | EC | gene rule | PMID
rxn07573 | 3-Oxostearoyl-CoA + NADPH + H+ ⇌ 3-Hydroxystearoyl-CoA + NADP | cytosol | 1.1.1.- | cdf:CD630_25770 or dwd:DSCW_59070 or cdf:CD630_11820 | -
rxn11714 | (5Z,8Z,11Z,14Z,17Z)-Icosapentaenoyl-CoA + H2O → Eicosapentaenoic acid + CoA + H+ | cytosol | 3.1.2.2 | rst:ATY39_10555 | -
rxn11717 | 8,11,14-Icosatrienoyl-CoA + H2O → 8,11,14-Icosatrienoate + CoA + H+ | cytosol | 3.1.2.2 | rst:ATY39_10555 | -
Arachidoyl-Coa Hydrolase | Icosanoyl-CoA + H2O → Arachidic acid + CoA + H+ | cytosol | 3.1.2.2 | rst:ATY39_10555 | -
Oleoyl-CoA hydrolase | Oleoyl-CoA + H2O → Oleate + CoA + H+ | cytosol | 3.1.2.-, 3.1.2.2 | rst:ATY39_10555 | -
rxn11713 | alpha-Linolenoyl-CoA + H2O → Linolenate + CoA + H+ | cytosol | 3.1.2.2 | rst:ATY39_10555 | -
Stearoyl-CoA hydrolase | strcoa + H2O → ocdca + CoA + H+ | cytosol | 3.1.2.2 | rst:ATY39_10555 | -
rxn11715 | (4Z,7Z,10Z,13Z,16Z,19Z)-Docosahexaenoyl-CoA + H2O → Docosahexaenoic acid + CoA + H+ | cytosol | 3.1.2.2 | rst:ATY39_10555 | -
LINOLEOYL-RXN | Linoleoyl-CoA + H2O → Linoleate + CoA + H+ | cytosol | 3.1.2.-, 3.1.2.2 | rst:ATY39_10555 | -
rxn11716 | gamma-Linolenoyl-CoA + H2O → Gamolenic acid + CoA + H+ | cytosol | 3.1.2.2 | rst:ATY39_10555 | -
R08183 | Arachidonyl-CoA + H2O → Arachidonate + CoA + H+ | cytosol | 3.1.2.2 | rst:ATY39_10555 | -

Genes: cdf:CD630_25770, dwd:DSCW_59070, cdf:CD630_11820, rst:ATY39_10555

Subsystem: Biosynthesis of unsaturated fatty acids